Cardiolipin Biosynthesis CL(i-13:0/i-21:0/23:0/25:0) (SMP0529616)

Organism: Mus musculus
Category: Metabolite Pathway / Metabolic

Description
Cardiolipin (CL) is an important component of the inner mitochondrial membrane where it constitutes about 20% of the total lipid composition. It is essential for the optimal function of numerous enzymes that are involved in mitochondrial energy metabolism (Wikipedia). Cardiolipin biosynthesis occurs mainly in the mitochondria, but there also exists an alternative synthesis route for CDP-diacylglycerol that takes place in the endoplasmic reticulum. This second route may supplement this pathway. All membrane-localized enzymes are coloured dark green in the image. First, dihydroxyacetone phosphate (or glycerone phosphate) from glycolysis is used by the cytosolic enzyme glycerol-3-phosphate dehydrogenase [NAD(+)] to synthesize sn-glycerol 3-phosphate. Second, the mitochondrial outer membrane enzyme glycerol-3-phosphate acyltransferase esterifies an acyl-group to the sn-1 position of sn-glycerol 3-phosphate to form 1-acyl-sn-glycerol 3-phosphate (lysophosphatidic acid or LPA). Third, the enzyme 1-acyl-sn-glycerol-3-phosphate acyltransferase converts LPA into phosphatidic acid (PA or 1,2-diacyl-sn-glycerol 3-phosphate) by esterifying an acyl-group to the sn-2 position of the glycerol backbone. PA is then transferred to the inner mitochondrial membrane to continue cardiolipin synthesis. Fourth, magnesium-dependent phosphatidate cytidylyltransferase catalyzes the conversion of PA into CDP-diacylglycerol. Fifth, CDP-diacylglycerol--glycerol-3-phosphate 3-phosphatidyltransferase synthesizes phosphatidylglycerophosphate (PGP). Sixth, phosphatidylglycerophosphatase and protein-tyrosine phosphatase dephosphorylates PGP to form phosphatidylglycerol (PG). Last, cardiolipin synthase catalyzes the synthesis of cardiolipin by transferring a phosphatidyl group from a second CDP-diacylglycerol to PG. It requires a divalent metal cation cofactor.

Proteins
Glycerol-3-phosphate dehydrogenase [NAD(+)], cytoplasmic (Gpd1, P13707); Glycerol-3-phosphate dehydrogenase [NAD(+)], cytoplasmic (Gpd1, Q5DTS5); 1-Acyl-sn-glycerol-3-phosphate acyltransferase epsilon (Agpat5, Q9D1E8); 1-acyl-sn-glycerol-3-phosphate acyltransferase epsilon (Agpat5, Q8CGN6); Phosphatidate cytidylyltransferase 2 (Cds2, Q99L43); Phosphatidate cytidylyltransferase 2 (Cds2, Q6NSU1); CDP-diacylglycerol--glycerol-3-phosphate 3-phosphatidyltransferase, mitochondrial (Pgs1, Q8BHF7); CDP-diacylglycerol--glycerol-3-phosphate 3-phosphatidyltransferase, mitochondrial (Pgs1, Q8R4R7); Phosphatidylglycerophosphatase and protein-tyrosine phosphatase 1 (Ptpmt1, Q66GT5); Phosphatidylglycerophosphatase and protein-tyrosine phosphatase 1 (Ptpmt1, Q9D622); Glycerol-3-phosphate acyltransferase; Cardiolipin synthase

Genes in the diagram
Gpam, Crls1

Metabolites
CDP-DG(i-13:0/i-21:0); Coenzyme A; Cytidine monophosphate; Cytidine triphosphate; Dihydroxyacetone phosphate; Glycerol 3-phosphate; Hydrogen Ion; Isoheneicosanoyl-CoA; Isotridecanoyl-CoA; LysoPA(i-13:0/0:0); NAD; NADH; PA(i-13:0/i-21:0); PG(16:0/16:0); PGP(i-13:0/i-21:0); Phosphate; Pyrophosphate; Water

Reactions among these elements
1. Dihydroxyacetone phosphate + NADH => Glycerol 3-phosphate + NAD; catalysed by Glycerol-3-phosphate dehydrogenase [NAD(+)], cytoplasmic (Gpd1)
2. Isotridecanoyl-CoA + Glycerol 3-phosphate => Coenzyme A + LysoPA(i-13:0/0:0); catalysed by Glycerol-3-phosphate acyltransferase
3. LysoPA(i-13:0/0:0) + Isoheneicosanoyl-CoA => PA(i-13:0/i-21:0) + Coenzyme A; catalysed by 1-Acyl-sn-glycerol-3-phosphate acyltransferase epsilon
4. Cytidine triphosphate + PA(i-13:0/i-21:0) => Pyrophosphate + CDP-DG(i-13:0/i-21:0); catalysed by Phosphatidate cytidylyltransferase 2
5. CDP-DG(i-13:0/i-21:0) + Glycerol 3-phosphate => PGP(i-13:0/i-21:0) + Cytidine monophosphate; catalysed by CDP-diacylglycerol--glycerol-3-phosphate 3-phosphatidyltransferase, mitochondrial

References
PMID 3027100, PMID 3755721, PMID 3015943, PMID 1721057, PMID 16682971, PMID 16141072